# Cobalamin transport and metabolism - Synechococcus sp. KORDI-100
KEGG pathway synk04980
Organism: Synechococcus sp. KORDI-100 (Prokaryotes > Bacteria > Cyanobacteriota > Synechococcus)
Projected from a reference pathway through KEGG orthologs, so not all of it need apply to this organism.
Only part of this genome's gene assignments is listed here.
Class: Organismal Systems > Digestive system

## Interactions and regulation (reference wiring, genes placed by orthology)
KR100_02710 [MMAB] activates Cob(II)alamin by binding.

## Genes
KR100_08715: methionine synthase [K00548; EC 2.1.1.13]
KR100_02710: hypothetical protein [K00798; EC 2.5.1.17]
